One subsystem of ModelinRefCondition_pap (SystemsBioinformatics/cbmpy), a genome-scale metabolic model of an organism or community that the file does not name: 19 reactions.
The model file names no subsystems; reactions are grouped by the subsystem or pathway that their identifiers have in BiGG, VMH, KEGG or MetaCyc, so a group may be only a fragment of its pathway.

- alpha-D-Galactose 1-phosphate + UDPglucose <-> UDPgalactose + D-Glucose 1-phosphate in the cytosol. UDPglucose--hexose-1-phosphate uridylyltransferase (EC 2.7.7.12), no gene assigned.
- D-Glucose 1-phosphate <-> D-Glucose 6-phosphate in the cytosol. phosphoglucomutase (EC 5.4.2.2, 5.4.2.5, 5.4.2.8), no gene assigned.
- UDPglucose <-> UDPgalactose in the cytosol. UDPglucose 4-epimerase (EC 5.1.3.2), no gene assigned.
- H+ + Nicotinamide adenine dinucleotide - reduced + L-Lactaldehyde <-> Nicotinamide adenine dinucleotide + (S)-Propane-1,2-diol in the cytosol. lacaldehyde reductase (S-propane-1,2-diol forming) (EC 1.1.1.77), no gene assigned.
- ATP + D-Fructose -> ADP + H+ + D-Fructose 6-phosphate in the cytosol. D-fructokinase // D-fructose(D-mannose)kinase // fructokinase // fructokinase (phosphorylating) (EC 2.7.1.1, 2.7.1.4), no gene assigned.
- D-Mannose 6-phosphate <-> D-Fructose 6-phosphate in the cytosol. mannose-6-phosphate isomerase (EC 5.3.1.8), no gene assigned.
- alpha-D-Ribose 1-phosphate <-> alpha-D-Ribose 5-phosphate in the cytosol. phosphopentomutase (EC 5.4.2, 5.4.2.2, 5.4.2.7), no gene assigned.
- H2O + 2-Phosphoglycolate -> Phosphate + Glycolate in the cytosol. Phosphoglycolate phosphatase (EC 3.1.3.18), no gene assigned.
- D-Mannose 1-phosphate <-> D-Mannose 6-phosphate in the cytosol. phosphomannomutase (EC 5.4.2.8), no gene assigned.
- ATP + Deoxyribose -> ADP + H+ + 2-Deoxy-D-ribose 5-phosphate in the cytosol. Deoxyribokinase (EC 2.7.1.15), no gene assigned.
- 2-Deoxy-D-ribose 5-phosphate -> Acetaldehyde + Glyceraldehyde 3-phosphate in the cytosol. deoxyribose-phosphate aldolase (EC 4.1.2.4), no gene assigned.
- H+ + Nicotinamide adenine dinucleotide - reduced + D-Glyceraldehyde <-> Nicotinamide adenine dinucleotide + Glycerol in the cytosol. alcohol dehydrogenase (glycerol) (EC 1.1.1.21, 1.1.1.72), no gene assigned.
- Nicotinamide adenine dinucleotide + Glycerol -> H+ + Nicotinamide adenine dinucleotide - reduced + Dihydroxyacetone in the cytosol. Glycerol dehydrogenase (EC 1.1.1.6), no gene assigned.
- ATP + Glycerol -> ADP + H+ + Glycerol 3-phosphate in the cytosol. glycerol kinase (EC 2.7.1.30), no gene assigned.
- Nicotinamide adenine dinucleotide + Glycerol 3-phosphate <-> H+ + Nicotinamide adenine dinucleotide - reduced + Dihydroxyacetone phosphate in the cytosol. glycerol-3-phosphate dehydrogenase (NAD) (EC 1.1.1.94), no gene assigned.
- ATP + D-Tagatose 6-phosphate -> ADP + H+ + D-Tagatose 1,6-biphosphate in the cytosol. Phosphofructokinase (2) (EC 2.7.1.11, 2.7.1.144, 2.7.1.56), no gene assigned.
- H2O + Cytidine -> Cytosine + D-Ribose in the cytosol. Cytidine hydrolase (EC 3.2.2.3, 3.2.2.8), no gene assigned.
- ATP + D-Ribose -> ADP + H+ + alpha-D-Ribose 5-phosphate in the cytosol. ribokinase (EC 2.7.1.15), no gene assigned.
- H+ + Nicotinamide adenine dinucleotide - reduced + 2-Hydroxy-3-oxopropanoate <-> Nicotinamide adenine dinucleotide + (R)-Glycerate in the cytosol. tartronate semialdehyde reductase (EC 1.1.1, 1.1.1.60), no gene assigned.

Subsystem: Alternate Carbon Metabolism